One subsystem of AUG15_reduced_model_CF_ZeLa_P8_Bio145 (LewisLabUCSD/iCHO3K), a genome-scale metabolic model of an organism or community that the file does not name: 7 reactions and 7 genes.

- l-asparagine + h2o → l-aspartate(1-) + ammonium in the mitochondrion. L-asparaginase (mitochondrial) (EC 3.5.1.1, 3.5.1.38, 3.5.5.4), encoded by Asrgl1.
- l-aspartate(1-) + 2-oxoglutarate ⇌ l-glutamate(1-) + oxaloacetate in the mitochondrion. aspartate transaminase (EC 2.6.1.1), encoded by Got2.
- h2o + 2-oxoglutaramate → ammonium + 2-oxoglutarate in the cytosol. 2-Oxoglutaramate amidohydrolase (EC 3.5.1.111, 3.5.1.3), encoded by Nit2.
- l-aspartate(1-) + 2-oxoglutarate ⇌ l-glutamate(1-) + oxaloacetate in the cytosol. aspartate transaminase (EC 2.6.1.1), encoded by Got1 or Got1l1.
- l-alanine ⇌ d-alanine in the cytosol. alanine racemase (EC 5.1.1.1), encoded by Plpbp.
- l-asparagine + h2o → l-aspartate(1-) + ammonium in the cytosol. L-asparaginase (EC 3.5.1.1, 3.5.1.38, 3.5.5.4), encoded by Asrgl1.
- l-aspartate(1-) + atp c10h12n5o13p3 + h2o + l-glutamine → amp c10h12n5o7p + H+ + diphosphate + l-asparagine + l-glutamate(1-) in the cytosol. asparagine synthase (glutamine-hydrolysing) (EC 6.3.5.4), encoded by Asns.

Subsystem: ALANINE AND ASPARTATE METABOLISM